One subsystem of Lactobacillus pentosus DSM 20314 (Tjmoutinho/Lactobacillus), a genome-scale metabolic model of Lactiplantibacillus pentosus DSM 20314: 10 reactions and 10 genes.
The model file names no subsystems; reactions are grouped by the subsystem or pathway that their identifiers have in BiGG, VMH, KEGG or MetaCyc, so a group may be only a fragment of its pathway.

- H2O + Serine phosphoethanolamine <=> L-Serine + H+ + Phosphoethanolamine in the cytosol. Serine-phosphoethanolamine ethanolaminephosphohydrolase (EC 3.1.4.13), encoded by 1423791_._3_._peg_._3373.
- CTP + Phosphoethanolamine <=> PPi + CDPethanolamine in the cytosol. CTP:ethanolamine-phosphate cytidylyltransferase (EC 2.7.7.14), encoded by 1423791_._3_._peg_._2235.
- H2O + Glycerophosphocholine => H+ + Glycerol-3-phosphate + Choline in the cytosol. sn-Glycero-3-phosphocholine glycerophosphohydrolase (EC 3.1.4.2, 3.1.4.46), encoded by 1423791_._3_._peg_._1733 or 1423791_._3_._peg_._2284 or 1423791_._3_._peg_._2478.
- O2 + Glycerol-3-phosphate => H2O2 + Glycerone-phosphate in the cytosol. sn-Glycerol-3-phosphate:oxygen 2-oxidoreductase (EC 1.1.3.21), encoded by 1423791_._3_._peg_._3024.
- NADP + Glycerol-3-phosphate <=> NADPH + H+ + Glycerone-phosphate in the cytosol. sn-Glycerol-3-phosphate:NADP+ 2-oxidoreductase (EC 1.1.1.94), encoded by 1423791_._3_._peg_._2754 or 1423791_._3_._peg_._2754.
- NAD + Glycerol-3-phosphate <=> NADH + H+ + Glycerone-phosphate in the cytosol. sn-Glycerol-3-phosphate:NAD+ 2-oxidoreductase (EC 1.1.1.8, 1.1.1.94), encoded by 1423791_._3_._peg_._2754 or 1423791_._3_._peg_._2754.
- Glycerone-phosphate + Acyl-CoA <=> CoA + Acylglycerone phosphate in the cytosol. Acyl-CoA:glycerone-phosphate O-acyltransferase (EC 2.3.1.42), encoded by 1423791_._3_._peg_._3540.
- H2O + Glycerophosphoethanolamine <=> H+ + Glycerol-3-phosphate + Aminoethanol in the cytosol. sn-Glycero-3-phosphoethanolamine glycerophosphohydrolase (EC 3.1.4.2, 3.1.4.46), encoded by 1423791_._3_._peg_._1733 or 1423791_._3_._peg_._2284 or 1423791_._3_._peg_._2478.
- CTP + Glycerol-3-phosphate <=> PPi + CDPglycerol in the cytosol. CTP:sn-glycerol-3-phosphate cytidylyltransferase (EC 2.7.7.39), encoded by 1423791_._3_._peg_._1813.
- Aminoethanol <=> NH3 + Acetaldehyde in the cytosol. ethanolamine ammonia-lyase (acetaldehyde-forming) (EC 4.3.1.7), encoded by 1423791_._3_._peg_._3387.

Subsystem: Glycerophospholipid metabolism